5-aminoimidazole ribonucleotide biosynthesis II in an organism or community that the file does not name
Subsystem of output_orthofinder_from_sf301 (PaulineGHG/aucomana), a genome-scale metabolic model of an organism or community that the file does not name. It holds 5 reactions and 5 genes.

1. phosphoribosylglycinamide synthetase, GAR synthetase (GLYRIBONUCSYN-RXN)
   glycine + 5-phospho-β-D-ribosylamine + ATP → H+ + ADP + phosphate + N1-(5-phospho-β-D-ribosyl)glycinamide  (cytosol)
   Genes: EcHS_A4239

2. phosphoribosylglycinamide formyltransferase 2 (GARTRANSFORMYL2-RXN)
   N1-(5-phospho-β-D-ribosyl)glycinamide + formate + ATP → H+ + N2-formyl-N1-(5-phospho-β-D-ribosyl)glycinamide + ADP + phosphate  (cytosol)
   Genes: EcHS_A1941

3. phosphoribosylformyl-glycineamide synthetase, FGAM synthetase (FGAMSYN-RXN)
   ATP + L-glutamine + N2-formyl-N1-(5-phospho-β-D-ribosyl)glycinamide + H2O → H+ + L-glutamate + ADP + phosphate + 2-(formamido)-N1-(5-phospho-β-D-ribosyl)acetamidine  (cytosol)
   Genes: EcHS_A2710

4. phosphoribosylaminoimidazole synthetase, AIR synthetase (AIRS-RXN)
   ATP + 2-(formamido)-N1-(5-phospho-β-D-ribosyl)acetamidine → H+ + ADP + phosphate + 5-amino-1-(5-phospho-β-D-ribosyl)imidazole  (cytosol)
   Genes: EcHS_A2634

5. amidophosphoribosyltransferase, PRPP amidotransferase (PRPPAMIDOTRANS-RXN)
   5-phospho-β-D-ribosylamine + L-glutamate + diphosphate ⇌ 5-phospho-α-D-ribose 1-diphosphate + L-glutamine + H2O  (cytosol)
   Genes: EcHS_A2463